# Nitrogen cycle - Mammaliicoccus fleurettii
KEGG pathway sff01310
Organism: Mammaliicoccus fleurettii (Prokaryotes > Bacteria > Bacilli > Mammaliicoccus)
Projected from a reference pathway through KEGG orthologs, so not all of it need apply to this organism.
Class: Pathway map

This map is essentially the same as map00910 Nitrogen metabolism, but an emphasis here is how chemical compounds are transformed as a biogeochemical cycle and how different microorganisms are involved in specific transformation processes represented by KEGG module M numbers. They include: nitrogen fixation of converting atmospheric nitrogen to ammonia by diazotrophs, such as Rhizobium and Klebsiella, nitrification or oxidation of ammonia to nitrite and nitrate by denitrifying bacteria, such as Nitrosospira, denitrification or reduction of nitrate ultimately to molecular nitrogen by denitrifying bacteria, such as Pseudomonas, dissimilatory nitrate reduction from nitrate to ammonia by many bacteria including Enterobacteria, and annamox or anaerobic ammonium oxidation for conversion of nitrite and ammonium ion directly to molecular nitrogen by certain Planctomycetota. In the nitrogen cycle, eukaryotes are involved only in the energy-consuming assimilatory nitrate reduction. More details of organism groups responsible for each transformation step can be viewed from Taxonomy mapping.

Dissimilatory nitrate reduction, nitrate => ammonia (module M00530, partly present)
1. Nitrate => Nitrite. Nitrite + Acceptor + H2O <=> Nitrate + Reduced acceptor (R00798, EC 1.7.99.-). Catalysed by nitrate reductase / nitrite oxidoreductase, alpha subunit: FOB90_05535; nitrate reductase / nitrite oxidoreductase, beta subunit: narH (FOB90_05530); nitrate reductase gamma subunit: narI (FOB90_05520). Alternatively: Nitrate + Hydroquinone <=> Nitrite + Quinone + H2O (R09497, EC 1.7.5.1). Catalysed by nitrate reductase / nitrite oxidoreductase, alpha subunit: FOB90_05535; nitrate reductase / nitrite oxidoreductase, beta subunit: narH; nitrate reductase gamma subunit: narI.
2. Nitrite => Ammonia. Ammonia + 3 NAD+ + 2 H2O <=> Nitrite + 3 NADH + 3 H+ (R00787, EC 1.7.1.4). Catalysed by nitrite reductase [NAD(P)H] small subunit: nirD (FOB90_05545); nitrite reductase [NAD(P)H] large subunit: FOB90_05550.
